AGORA2 Staphylococcus aureus subsp aureus VRS10: Transport, extracellular (part 2 of 2)
Organism: Staphylococcus aureus subsp aureus VRS10
183 reactions and 145 genes.

87. Glycyl-L-phenylalanine transport via ABC system
   ATP [cytosol] + Glycylphenylalanine [extracellular space] + H2O [cytosol] → ADP [cytosol] + Glycylphenylalanine [cytosol] + H+ [cytosol] + phosphate [cytosol]
   Genes: (MQS_RS09880 or MQS_RS09900) or (MQS_RS09910 or MQS_RS09870) or (MQS_RS09895 or MQS_RS09875) or MQS_RS17735 or (MQS_RS09885 or MQS_RS09890 or MQS_RS06630)

88. Glycyl-L-proline transport via ABC system
   ATP [cytosol] + Glycylproline [extracellular space] + H2O [cytosol] → ADP [cytosol] + Glycylproline [cytosol] + H+ [cytosol] + phosphate [cytosol]
   Genes: (MQS_RS09900 or MQS_RS09880) or (MQS_RS09910 or MQS_RS09870) or (MQS_RS09875 or MQS_RS09895) or MQS_RS17735 or (MQS_RS09885 or MQS_RS09890 or MQS_RS06630)

89. Glycyl-L-tyrosine transport via ABC system
   ATP [cytosol] + Glycyl-L-tyrosine [extracellular space] + H2O [cytosol] → ADP [cytosol] + Glycyl-L-tyrosine [cytosol] + H+ [cytosol] + phosphate [cytosol]
   Genes: (MQS_RS09900 or MQS_RS09880) or (MQS_RS09910 or MQS_RS09870) or (MQS_RS09875 or MQS_RS09895) or MQS_RS17735 or (MQS_RS09890 or MQS_RS06630 or MQS_RS09885)

90. Glycine Reversible Transport via Proton Symport
   Glycine [extracellular space] + H+ [extracellular space] ⇌ Glycine [cytosol] + H+ [cytosol]
   Genes: 1116223.3.1649_7.peg or 1116223.3.2387_7.peg

91. H2O Transport via Diffusion
   H2O [extracellular space] ⇌ H2O [cytosol]

92. h2s transport (diffusion)
   Hydrogen sulfide [extracellular space] ⇌ Hydrogen sulfide [cytosol]

93. Heme transport via ABC system, EC 3.6.3.41
   ATP [cytosol] + H2O [cytosol] + Protoheme [extracellular space] → ADP [cytosol] + H+ [cytosol] + Protoheme [cytosol] + phosphate [cytosol]
   Genes: MQS_RS16320 and (MQS_RS10115 or MQS_RS16325 or MQS_RS06035) and MQS_RS16315

94. Mercury (Hg+2) ABC transporter
   ATP [cytosol] + H2O [cytosol] + Hg2+ [cytosol] → ADP [cytosol] + H+ [cytosol] + Hg2+ [extracellular space] + phosphate [cytosol]
   Genes: MQS_RS18175

95. Transport of L-Histidine by Y+ Transporter
   L-histidine [cytosol] ⇌ L-histidine [extracellular space]
   Genes: 1116223.3.2266_16.peg

96. L-isoleucine reversible transport via proton symport
   H+ [extracellular space] + L-isoleucine [extracellular space] ⇌ H+ [cytosol] + L-isoleucine [cytosol]
   Genes: MQS_RS12030 or MQS_RS06380 or MQS_RS06965

97. Transport of L-Isoleucine  via Sodium Symport
   L-isoleucine [extracellular space] + Sodium [extracellular space] → L-isoleucine [cytosol] + Sodium [cytosol]
   Genes: 1116223.3.176_27.peg

98. Inosine Transport in via Proton Symport, Reversible
   H+ [extracellular space] + Inosine [extracellular space] ⇌ H+ [cytosol] + Inosine [cytosol]
   Genes: MQS_RS07955

99. Lactose transport via PEP:Pyr PTS, EC 2.8.3.1
   Lactose [extracellular space] + Phosphoenolpyruvate [cytosol] → Lactose 6-phosphate [cytosol] + Pyruvate [cytosol]
   Genes: MQS_RS16390 or MQS_RS16395 or MQS_RS16390

100. L-leucine reversible transport via proton symport
   H+ [extracellular space] + L-leucine [extracellular space] ⇌ H+ [cytosol] + L-leucine [cytosol]
   Genes: MQS_RS06965 or MQS_RS06380 or MQS_RS12030

101. Transport of L-Leucine via Sodium Symport
   L-leucine [extracellular space] + Sodium [extracellular space] → L-leucine [cytosol] + Sodium [cytosol]
   Genes: 1116223.3.176_27.peg

102. L-lysine transport out via proton antiport (cytoplasm to extracellular)
   H+ [extracellular space] + L-lysine [cytosol] → H+ [cytosol] + L-lysine [extracellular space]
   Genes: MQS_RS09350

103. L-Lactate Reversible Transport via Proton Symport
   H+ [extracellular space] + L-lactate [extracellular space] ⇌ H+ [cytosol] + L-lactate [cytosol]
   Genes: MQS_RS06010 or MQS_RS17235

104. na1[c]/malate symporter
   L-malate [extracellular space] + Sodium [extracellular space] ⇌ L-malate [cytosol] + Sodium [cytosol]
   Genes: MQS_RS18935

105. L-malate reversible transport via proton symport
   H+ [extracellular space] + L-malate [extracellular space] ⇌ H+ [cytosol] + L-malate [cytosol]
   Genes: MQS_RS18935

106. maltohexaose transport via ABC system
   ATP [cytosol] + H2O [cytosol] + Maltohexaose [extracellular space] → ADP [cytosol] + H+ [cytosol] + Maltohexaose [cytosol] + phosphate [cytosol]
   Genes: MQS_RS06525 or MQS_RS06530 or MQS_RS06515 or MQS_RS06520

107. Maltotriose transport via ABC system, EC 3.6.3
   ATP [cytosol] + H2O [cytosol] + maltotriose [extracellular space] → ADP [cytosol] + H+ [cytosol] + maltotriose [cytosol] + phosphate [cytosol]
   Genes: MQS_RS06525 and MQS_RS06520 and MQS_RS06515 and MQS_RS06530

108. maltose transport via ABC system, EC 3.6.3.19
   ATP [cytosol] + H2O [cytosol] + Maltose [extracellular space] → ADP [cytosol] + H+ [cytosol] + Maltose [cytosol] + phosphate [cytosol]
   Genes: MQS_RS06515 or MQS_RS06515 or (MQS_RS06525 and MQS_RS06520 and MQS_RS06530)

109. maltose transport via PEP:Pyr PTS
   Maltose [extracellular space] + Phosphoenolpyruvate [cytosol] → Maltose 6-phosphate [cytosol] + Pyruvate [cytosol]
   Genes: MQS_RS06655 and unknown gene and MQS_RS10345 and MQS_RS06655

110. Mannose-6-phosphate transport via phosphate antiport
   D-Mannose 6-phosphate [extracellular space] + 2 phosphate [cytosol] → D-Mannose 6-phosphate [cytosol] + 2 phosphate [extracellular space]
   Genes: MQS_RS06555

111. mannose transport via ABC transporter
   ATP [cytosol] + H2O [cytosol] + D-Mannose [extracellular space] → ADP [cytosol] + H+ [cytosol] + D-Mannose [cytosol] + phosphate [cytosol]

112. D-mannose transport via PEP:Pyr PTS
   D-Mannose [extracellular space] + Phosphoenolpyruvate [cytosol] → D-Mannose 6-phosphate [cytosol] + Pyruvate [cytosol]
   Genes: MQS_RS18675 and MQS_RS18675 and unknown gene and MQS_RS18675 and MQS_RS10345

113. L-methionyl-L-alanine transport via ABC system
   ATP [cytosol] + H2O [cytosol] + L-methionyl-L-alanine [extracellular space] → ADP [cytosol] + H+ [cytosol] + L-methionyl-L-alanine [cytosol] + phosphate [cytosol]
   Genes: (MQS_RS09900 or MQS_RS09880) or (MQS_RS09910 or MQS_RS09870) or (MQS_RS09895 or MQS_RS09875) or MQS_RS17735 or (MQS_RS06630 or MQS_RS09890 or MQS_RS09885)

114. D-methionine transport via ABC system
   ATP [cytosol] + H2O [cytosol] + D-Methionine [extracellular space] → ADP [cytosol] + H+ [cytosol] + D-Methionine [cytosol] + phosphate [cytosol]
   Genes: (MQS_RS07600 or MQS_RS09420) and (MQS_RS09415 or MQS_RS07595) and unknown gene

115. L-methionine S-oxide transport via ABC system
   ATP [cytosol] + H2O [cytosol] + L-Methionine Sulfoxide [extracellular space] → ADP [cytosol] + H+ [cytosol] + L-Methionine Sulfoxide [cytosol] + phosphate [cytosol]
   Genes: (MQS_RS09420 or MQS_RS07600) and unknown gene and (MQS_RS07595 or MQS_RS09415)

116. L-methionine R-oxide transport via ABC system
   ATP [cytosol] + H2O [cytosol] + L-methionine-R-sulfoxide [extracellular space] → ADP [cytosol] + H+ [cytosol] + L-methionine-R-sulfoxide [cytosol] + phosphate [cytosol]
   Genes: (MQS_RS09420 or MQS_RS07600) and (MQS_RS09415 or MQS_RS07595) and unknown gene

117. L-methionine transport via ABC system
   ATP [cytosol] + H2O [cytosol] + L-methionine [extracellular space] → ADP [cytosol] + H+ [cytosol] + L-methionine [cytosol] + phosphate [cytosol]
   Genes: 1116223.3.2644_28.peg or 1116223.3.2646_26.peg or 1116223.3.424_23.peg or 1116223.3.772_23.peg

118. L-methionine reversible transport via proton symport
   H+ [extracellular space] + L-methionine [extracellular space] ⇌ H+ [cytosol] + L-methionine [cytosol]
   Genes: 1116223.3.2276.peg

119. Menaquinone Secretion/ Uptake (Menaquinone 8)
   Menaquinone 8 [cytosol] ⇌ Menaquinone 8 [extracellular space]

120. mannitol transport via PEP:Pyr PTS
   D-Mannitol [extracellular space] + Phosphoenolpyruvate [cytosol] → D-Mannitol 1-phosphate [cytosol] + Pyruvate [cytosol]
   Genes: MQS_RS16190 and MQS_RS16200 and MQS_RS10345 and unknown gene and MQS_RS16190

121. manganese transport via ABC system, EC 3.6.3.35
   ATP [cytosol] + H2O [cytosol] + Mn2+ [extracellular space] → ADP [cytosol] + H+ [cytosol] + Mn2+ [cytosol] + phosphate [cytosol]
   Genes: unknown gene and MQS_RS08520 and MQS_RS08510 and MQS_RS08515

122. manganese transport in via proton symport
   H+ [extracellular space] + Mn2+ [extracellular space] → H+ [cytosol] + Mn2+ [cytosol]
   Genes: MQS_RS10455

123. Menaquinone 7 secretion
   Menaquinone 7 [cytosol] → Menaquinone 7 [extracellular space]

124. Nicotinic acid transport by proton symport reversible
   H+ [cytosol] + Nicotinate [cytosol] ⇌ H+ [extracellular space] + Nicotinate [extracellular space]

125. sodium transport out via proton antiport
   H+ [extracellular space] + Sodium [cytosol] → H+ [cytosol] + Sodium [extracellular space]
   Genes: (MQS_RS08495 or MQS_RS17600 or MQS_RS09980) or ((MQS_RS09980 or MQS_RS08495 or MQS_RS17600) and MQS_RS16905)

126. Nicotinamide transport by proton symport reversible
   H+ [cytosol] + Nicotinamide [cytosol] ⇌ H+ [extracellular space] + Nicotinamide [extracellular space]

127. Transport of Ammonium ion, EC 3.2.1.18
   Ammonium [extracellular space] ⇌ Ammonium [cytosol]

128. nickel transport via ABC system, EC 3.6.3.24
   ATP [cytosol] + H2O [cytosol] + nickel [extracellular space] → ADP [cytosol] + H+ [cytosol] + nickel [cytosol] + phosphate [cytosol]
   Genes: MQS_RS18950

129. nitrate transport in via proton symport
   H+ [extracellular space] + Nitrate [extracellular space] → H+ [cytosol] + Nitrate [cytosol]
   Genes: MQS_RS17340

130. nitrate transport in via nitrite antiport
   Nitrite [cytosol] + Nitrate [extracellular space] → Nitrite [extracellular space] + Nitrate [cytosol]
   Genes: 1116223.3.2339_15.peg

131. O2 transport in via diffusion
   O2 [extracellular space] → O2 [cytosol]

132. Lead (Pb+2) ABC transporter
   ATP [cytosol] + H2O [cytosol] + Lead [cytosol] → ADP [cytosol] + H+ [cytosol] + Lead [extracellular space] + phosphate [cytosol]
   Genes: MQS_RS18175

133. pimelate transport via diffusion, reversible
   Pimelate [extracellular space] ⇌ Pimelate [cytosol]

134. phosphate transport via ABC system, EC 3.6.3.27
   ATP [cytosol] + H2O [cytosol] + phosphate [extracellular space] → ADP [cytosol] + H+ [cytosol] + 2 phosphate [cytosol]
   Genes: MQS_RS11935 and MQS_RS11925 and MQS_RS11930 and MQS_RS11940

135. PIt6b irreversible
   H+ [extracellular space] + phosphate [extracellular space] → H+ [cytosol] + phosphate [cytosol]
   Genes: MQS_RS08670

136. PIt7ir
   3 Sodium [extracellular space] + phosphate [extracellular space] → 3 Sodium [cytosol] + phosphate [cytosol]
   Genes: MQS_RS05985

137. Pantothenate sodium symporter
   Sodium [extracellular space] + (R)-Pantothenate [extracellular space] → Sodium [cytosol] + (R)-Pantothenate [cytosol]
   Genes: 1116223.3.1873.peg

138. Diphosphate export via proton symport
   H+ [cytosol] + Diphosphate [cytosol] → H+ [extracellular space] + Diphosphate [extracellular space]
   Genes: MQS_RS08670

139. Transport of Proline via Pat4
   L-proline [extracellular space] ⇌ L-proline [cytosol]
   Genes: MQS_RS08225

140. L proline transport in via proton symport
   H+ [extracellular space] + L-proline [extracellular space] → H+ [cytosol] + L-proline [cytosol]
   Genes: MQS_RS08225

141. Na+/Proline-L Symporter
   Sodium [extracellular space] + L-proline [extracellular space] → Sodium [cytosol] + L-proline [cytosol]
   Genes: MQS_RS15030

142. Putrescine-ABC transport, EC 3.6.3.31
   ATP [cytosol] + H2O [cytosol] + Putrescine [extracellular space] → ADP [cytosol] + H+ [cytosol] + phosphate [cytosol] + Putrescine [cytosol]
   Genes: MQS_RS10425 and unknown gene and MQS_RS10440 and MQS_RS10430 and unknown genes and MQS_RS10435

143. riboflavin transport in via proton symport reversible
   H+ [extracellular space] + Riboflavin [extracellular space] ⇌ H+ [cytosol] + Riboflavin [cytosol]
   Genes: MQS_RS12395

144. salicin transport via PEP:Pyr PTS
   Phosphoenolpyruvate [cytosol] + Salicin [extracellular space] → Pyruvate [cytosol] + Salicin 6-phosphate [cytosol]
   Genes: unknown genes and MQS_RS10345 and unknown genes

145. D sorbitol transport via PEPPyr PTS
   Phosphoenolpyruvate [cytosol] + D-glucitol [extracellular space] → Pyruvate [cytosol] + D-Sorbitol 6-phosphate [cytosol]
   Genes: unknown genes and MQS_RS10345 and unknown gene

146. L-serine reversible transport via proton symport
   H+ [extracellular space] + L-serine [extracellular space] ⇌ H+ [cytosol] + L-serine [cytosol]
   Genes: MQS_RS17595 or MQS_RS13725

147. Siroheme transport via ABC system
   ATP [cytosol] + H2O [cytosol] + Siroheme [extracellular space] → ADP [cytosol] + H+ [cytosol] + phosphate [cytosol] + Siroheme [cytosol]

148. sulfate transport in via proton symport
   H+ [extracellular space] + sulfate [extracellular space] ⇌ H+ [cytosol] + sulfate [cytosol]

149. spermidine transport via ABC system, EC 3.6.3.31
   ATP [cytosol] + H2O [cytosol] + Spermidine [extracellular space] → ADP [cytosol] + H+ [cytosol] + phosphate [cytosol] + Spermidine [cytosol]
   Genes: MQS_RS10425 and unknown gene and MQS_RS10440 and MQS_RS10430 and unknown gene and MQS_RS10435 and unknown gene

150. succinate transport via proton symport
   H+ [extracellular space] + Succinate [extracellular space] ⇌ H+ [cytosol] + Succinate [cytosol]

151. sucrose transport via PEP:Pyr PTS, EC 2.7.1.69
   Phosphoenolpyruvate [cytosol] + Sucrose [extracellular space] → Pyruvate [cytosol] + Sucrose 6-phosphate [cytosol]
   Genes: MQS_RS17290 and MQS_RS10345 and unknown gene and MQS_RS17290

152. Thymidine Transport in via Proton Symport Reversible
   H+ [extracellular space] + Thymidine [extracellular space] ⇌ H+ [cytosol] + Thymidine [cytosol]
   Genes: MQS_RS07955

153. Thymidine Transport in via Sodium Symport
   Sodium [extracellular space] + Thymidine [extracellular space] → Sodium [cytosol] + Thymidine [cytosol]
   Genes: MQS_RS07000

154. thiamine transport via ABC system
   ATP [cytosol] + H2O [cytosol] + Thiamin [extracellular space] → ADP [cytosol] + H+ [cytosol] + phosphate [cytosol] + Thiamin [cytosol]

155. Thiamine Transprot (Passive - Red Blood Cell)
   Thiamin [extracellular space] ⇌ Thiamin [cytosol]

156. Trimethylamine N-oxide transport via proton symport, reversible
   H+ [extracellular space] + Trimethylamine N-oxide [extracellular space] ⇌ H+ [cytosol] + Trimethylamine N-oxide [cytosol]

157. Trimethylamine transport via proton symport, reversible
   H+ [extracellular space] + trimethylamine [extracellular space] ⇌ H+ [cytosol] + trimethylamine [cytosol]

158. trehalose transport via PEP:Pyr PTS, EC 2.7.1.69
   Phosphoenolpyruvate [cytosol] + Trehalose [extracellular space] → Pyruvate [cytosol] + alpha,alpha-Trehalose 6-phosphate [cytosol]
   Genes: MQS_RS07655 and unknown gene and MQS_RS10345 and MQS_RS07655

159. uracil transport in via proton symport
   H+ [extracellular space] + uracil [extracellular space] → H+ [cytosol] + uracil [cytosol]
   Genes: MQS_RS10995

160. Urea Transport via Facilitate Diffusion
   Urea [extracellular space] ⇌ Urea [cytosol]
   Genes: MQS_RS16840

161. Uridine Transport in via Proton Symport Reversible
   H+ [extracellular space] + Uridine [extracellular space] ⇌ H+ [cytosol] + Uridine [cytosol]
   Genes: MQS_RS07955

162. Uridine Transport in via Sodium Symport
   Sodium [extracellular space] + Uridine [extracellular space] → Sodium [cytosol] + Uridine [cytosol]
   Genes: MQS_RS07000

163. L-valine reversible transport via proton symport
   H+ [extracellular space] + L-valine [extracellular space] ⇌ H+ [cytosol] + L-valine [cytosol]
   Genes: MQS_RS06965 or MQS_RS06380 or MQS_RS12030

164. L-Valine Transport in via Sodium Symport
   Sodium [extracellular space] + L-valine [extracellular space] → Sodium [cytosol] + L-valine [cytosol]
   Genes: 1116223.3.176_27.peg

165. xanthine transport in via proton symport
   H+ [extracellular space] + Xanthine [extracellular space] → H+ [cytosol] + Xanthine [cytosol]
   Genes: 1116223.3.376.peg

166. zinc transport via ABC system, EC 3.6.3.5
   ATP [cytosol] + H2O [cytosol] + Zinc [extracellular space] → ADP [cytosol] + H+ [cytosol] + phosphate [cytosol] + Zinc [cytosol]
   Genes: MQS_RS13075 and unknown gene and MQS_RS13070

167. Major Facilitator (Mfs) Tcdb:2.A.18.6.3
   L-glutamate [extracellular space] + Sodium [extracellular space] → L-glutamate [cytosol] + Sodium [cytosol]
   Genes: MQS_RS17125

168. Free Diffusion
   formaldehyde [extracellular space] ⇌ formaldehyde [cytosol]

169. Major Facilitator(MFS) TCDB:2.A.1.14.6
   Chloride [extracellular space] ⇌ Chloride [cytosol]

170. Adenosylcobalamin transport via ABC system
   Adenosylcobalamin [extracellular space] + ATP [cytosol] + H2O [cytosol] → Adenosylcobalamin [cytosol] + ADP [cytosol] + H+ [cytosol] + phosphate [cytosol]
   Genes: 1116223.3.2129_55.peg or 1116223.3.572_55.peg

171. Release of B12 by SIMPle Diffusion
   Adenosylcobalamin [cytosol] → Adenosylcobalamin [extracellular space]

172. Cob(1)alamin transport via ABC system, EC 3.6.3.33
   ATP [cytosol] + Cob(I)alamin [extracellular space] + H2O [cytosol] → ADP [cytosol] + Cob(I)alamin [cytosol] + H+ [cytosol] + phosphate [cytosol]

173. Cobalamin secretion
   Cob(I)alamin [cytosol] → Cob(I)alamin [extracellular space]

174. Copper transport via ABC system, EC 3.6.3.4
   ATP [cytosol] + Cu2+ [extracellular space] + H2O [cytosol] → ADP [cytosol] + Cu2+ [cytosol] + H+ [cytosol] + phosphate [cytosol]
   Genes: MQS_RS18175

175. Copper export via ATPase, EC 3.6.3, 3.6.3.4
   ATP [cytosol] + Cu2+ [cytosol] + H2O [cytosol] → ADP [cytosol] + Cu2+ [extracellular space] + H+ [cytosol] + phosphate [cytosol]
   Genes: MQS_RS18175

176. H+/K+ Gastric/Non-Gastric P-ATPase And ABC ATPase, EC 3.6.3.10, 3.6.3.12
   ATP [cytosol] + H2O [cytosol] + potassium [extracellular space] → ADP [cytosol] + H+ [extracellular space] + potassium [cytosol] + phosphate [cytosol]
   Genes: (MQS_RS15820 or MQS_RS05855) or (MQS_RS05850 or MQS_RS15825) or (MQS_RS15815 or MQS_RS05860)

177. potassium transport via uniport reversible (facilitated diffusion)
   potassium [extracellular space] ⇌ potassium [cytosol]

178. potassium proton antiporter irreversible
   H+ [extracellular space] + potassium [cytosol] → H+ [cytosol] + potassium [extracellular space]
   Genes: MQS_RS10365

179. ammonium transport out via K+ antiport
   potassium [cytosol] + Ammonium [extracellular space] → potassium [extracellular space] + Ammonium [cytosol]
   Genes: MQS_RS15645

180. magnesium transport via ABC system, EC 3.6.3.2
   ATP [cytosol] + H2O [cytosol] + magnesium [extracellular space] → ADP [cytosol] + H+ [cytosol] + magnesium [cytosol] + phosphate [cytosol]

181. magnesium transport in/out via permease (no H+)
   magnesium [cytosol] ⇌ magnesium [extracellular space]
   Genes: MQS_RS17285 or MQS_RS17135

182. D-ribose transport out via ABC system
   ATP [cytosol] + H2O [cytosol] + D-ribose [cytosol] → ADP [cytosol] + H+ [cytosol] + phosphate [cytosol] + D-ribose [extracellular space]
   Genes: MQS_RS06790 and unknown genes

183. D-ribose transport via ABC system, EC 3.6.3.17
   ATP [cytosol] + H2O [cytosol] + D-ribose [extracellular space] → ADP [cytosol] + H+ [cytosol] + phosphate [cytosol] + D-ribose [cytosol]
   Genes: (unknown gene and MQS_RS06790 and unknown genes or MQS_RS06795